Pathway: Benzoate degradation - Arthrobacter sp. Rue61a
KEGG pathway arr00362
Organism: Arthrobacter sp. Rue61a (Prokaryotes > Bacteria > Actinomycetota > Arthrobacter)
Projected from a reference pathway through KEGG orthologs, so not all of it need apply to this organism.
Class: Metabolism > Xenobiotics biodegradation and metabolism

[Reactions]
* 2-Oxo-2,3-dihydrofuran-5-acetate => 3-Oxoadipate. 2-Oxo-2,3-dihydrofuran-5-acetate + H2O <=> 3-Oxoadipate (R02991, EC 3.1.1.24). Catalysed by 3-oxoadipate enol-lactonase: pcaD (ARUE_c41840).
* Cyclohexane-1-carboxylate => trans-4-Hydroxycyclohexanecarboxylate. Cyclohexane-1-carboxylate + 2 Reduced ferredoxin + Oxygen + 2 H+ <=> trans-4-Hydroxycyclohexanecarboxylate + 2 Oxidized ferredoxin + H2O (R13327, EC 1.14.15.40). Catalysed by 3-phenylpropionate/trans-cinnamate dioxygenase ferredoxin reductase component: ARUE_c12980, ARUE_c18900, ARUE_c28650.
* Catechol => 2-Hydroxymuconate semialdehyde. Catechol + Oxygen <=> 2-Hydroxymuconate semialdehyde (R00816, EC 1.13.11.2). Catalysed by catechol 2,3-dioxygenase: ARUE_c17860; catechol 2,3-dioxygenase: ARUE_c26090.
* 3-Oxoadipate => 3-Oxoadipyl-CoA. Succinyl-CoA + 3-Oxoadipate <=> Succinate + 3-Oxoadipyl-CoA (R02990, EC 2.8.3.6). Catalysed by 3-oxoadipate CoA-transferase, alpha subunit: pcaI (ARUE_c41810); 3-oxoadipate CoA-transferase, beta subunit: pcaJ (ARUE_c41800).
* 3-Oxoadipyl-CoA => Succinyl-CoA + Acetyl-CoA. Succinyl-CoA + Acetyl-CoA <=> CoA + 3-Oxoadipyl-CoA (R00829, EC 2.3.1.16). Catalysed by acetyl-CoA acyltransferase: ARUE_c17010.
* 3,4-Dihydroxybenzoate => 3-Carboxy-cis,cis-muconate. 3,4-Dihydroxybenzoate + Oxygen <=> 3-Carboxy-cis,cis-muconate (R01631, EC 1.13.11.3). Catalysed by protocatechuate 3,4-dioxygenase, alpha subunit: pcaG (ARUE_c41860); protocatechuate 3,4-dioxygenase, beta subunit: pcaH (ARUE_c41870).
* 3-Carboxy-cis,cis-muconate => 2-Carboxy-2,5-dihydro-5-oxofuran-2-acetate. 2-Carboxy-2,5-dihydro-5-oxofuran-2-acetate <=> 3-Carboxy-cis,cis-muconate (R03307, EC 5.5.1.2). Catalysed by 3-carboxy-cis,cis-muconate cycloisomerase: pcaB (ARUE_c41850).
* 2-Carboxy-2,5-dihydro-5-oxofuran-2-acetate <=> 2-Oxo-2,3-dihydrofuran-5-acetate. 2-Carboxy-2,5-dihydro-5-oxofuran-2-acetate <=> 2-Oxo-2,3-dihydrofuran-5-acetate + CO2 (R03470, EC 4.1.1.44). Catalysed by 4-carboxymuconolactone decarboxylase: pcaC (ARUE_c41830).
* Parapyruvate => Pyruvate. Parapyruvate <=> 2 Pyruvate (R00008, EC 4.1.3.17). Catalysed by 4-hydroxy-4-methyl-2-oxoglutarate aldolase: ARUE_c40530.
* 4-Hydroxybenzoate <=> 3,4-Dihydroxybenzoate. 4-Hydroxybenzoate + Oxygen + NADPH + H+ <=> 3,4-Dihydroxybenzoate + NADP+ + H2O (R01298, EC 1.14.13.2). Catalysed by p-hydroxybenzoate 3-monooxygenase: pobA (ARUE_c41200).
* 3-Oxopimeloyl-CoA => Glutaryl-CoA. 3-Oxopimeloyl-CoA + CoA <=> Glutaryl-CoA + Acetyl-CoA (R05586, EC 2.3.1.16). Catalysed by acetyl-CoA acyltransferase: ARUE_c17010.
* Glutaryl-CoA => Crotonoyl-CoA. Glutaryl-CoA + Electron-transferring flavoprotein <=> Crotonoyl-CoA + Reduced electron-transferring flavoprotein + CO2 (R02488, EC 1.3.8.6). Catalysed by glutaryl-CoA dehydrogenase: gcdH (ARUE_c31770).
* Crotonoyl-CoA => (S)-3-Hydroxybutanoyl-CoA. (S)-3-Hydroxybutanoyl-CoA <=> Crotonoyl-CoA + H2O (R03026, EC 4.2.1.17). Catalysed by enoyl-CoA hydratase: echA (ARUE_c04720).
* (S)-3-Hydroxybutanoyl-CoA => Acetoacetyl-CoA. (S)-3-Hydroxybutanoyl-CoA + NADP+ <=> Acetoacetyl-CoA + NADPH + H+ (R01976, EC 1.1.1.157). Catalysed by 3-hydroxybutyryl-CoA dehydrogenase: ARUE_c10570, hbd (ARUE_c33960).
* Acetoacetyl-CoA => Acetyl-CoA. 2 Acetyl-CoA <=> CoA + Acetoacetyl-CoA (R00238, EC 2.3.1.16, 2.3.1.9). Catalysed by acetyl-CoA C-acetyltransferase: ARUE_c04390, fadA (ARUE_c12140), ARUE_c22670, fadI (ARUE_c22960), ARUE_c31070; acetyl-CoA acyltransferase: ARUE_c17010.
* 4-Carboxy-4-hydroxy-2-oxoadipate <=> Oxaloacetate + Pyruvate (R00350, EC 4.1.3.17). Catalysed by 4-hydroxy-4-methyl-2-oxoglutarate aldolase: ARUE_c40530.
* 3-Sulfocatechol => 2-Hydroxymuconate. 3-Sulfocatechol + Oxygen + H2O <=> 2-Hydroxymuconate + Sulfite (R07795, EC 1.13.11.2). Catalysed by catechol 2,3-dioxygenase: ARUE_c17860; catechol 2,3-dioxygenase: ARUE_c26090.

[Other genes on the map]
* ARUE_c04810: acyl-coenzyme
* ARUE_c09150: acyl-coenzyme
* ARUE_c14160: acyl-coenzyme
